filtered-Reactions.tbl (DriesClose/Validation-PaRMMoSaHN): EXC-STARCH-N27
Organism: an organism or community that the file does not name
9 reactions and 20 genes.

1. ATP phosphohydrolase (protein-secreting) (rxn00062_c0), EC 7.1.2.2, 3.6.3.14
   H2O + ATP → H+ + ADP + Phosphate  (cytosol)
   Genes: ((BPNJPA_13675 or BPNJPA_14265 or BPNJPA_14785) and BPNJPA_14775) or BPNJPA_00660 or BPNJPA_03180 or BPNJPA_04780 or BPNJPA_08020 or BPNJPA_10130 or BPNJPA_11895 or BPNJPA_12110 or BPNJPA_13490 or BPNJPA_14630

2. alpha-amylase (rxn09952_c0), EC 3.2.1.1
   Starch ⇌ Dextrin  (cytosol)
   Genes: BPNJPA_01000

3. Pullulanase (exo, acting on n27-Starch with 3 alpha1-4 bonds) (rxn90043_c0), EC 3.2.1.41, 3.2.1.69
   3 H2O + starch (n=27, 3xalpha1-6, 23xalpha1-4)-e0 → Maltotridecaose-e0 + Maltooctaose-e0 + 2 Amylotriose  (extracellular space)
   Genes: BPNJPA_01025

4. alpha or beta glcosidase (acting on maltooctaose) (rxn90035_c0), EC 3.2.1.1
   3 H2O + Maltooctaose-e0 → 4 Maltose  (extracellular space)
   Genes: BPNJPA_01000

5. Maltose-ABC transport (rxn05170_c0), EC 3.6.3.18, 3.6.3.19, 3.A.1.1.-
   H2O [cytosol] + ATP [cytosol] + Maltose [extracellular space] → H+ [cytosol] + Maltose [cytosol] + ADP [cytosol] + Phosphate [cytosol]
   Genes: BPNJPA_02680 or BPNJPA_03120 or BPNJPA_09160 or BPNJPA_14415 or BPNJPA_15245

6. alpha or beta glcosidase (acting on maltotridecaose) (rxn90034_c0), EC 3.2.1.1
   6 H2O + Maltotridecaose-e0 → D-Glucose + 6 Maltose  (extracellular space)
   Genes: BPNJPA_01000

7. Pullulanase (exo, acting on n19-Starch with 3 alpha1-4 bonds) (rxn90044_c0), EC 3.2.1.41, 3.2.1.69
   3 H2O + starch (n=19, 3xalpha1-6, 15xalpha1-4)-e0 → 2 D-Glucose + Maltohexaose-e0 + Maltoundecaose-e0  (extracellular space)
   Genes: BPNJPA_01025

8. alpha or beta glcosidase (acting on maltoundecaose) (rxn90037_c0), EC 3.2.1.1
   5 H2O + Maltoundecaose-e0 → D-Glucose + 5 Maltose  (extracellular space)
   Genes: BPNJPA_01000

9. alpha or beta glcosidase (acting on maltohexose) (rxn90036_c0), EC 3.2.1.1
   2 H2O + Maltohexaose-e0 → 3 Maltose  (extracellular space)
   Genes: BPNJPA_01000

Genes: BPNJPA_13675, BPNJPA_14265, BPNJPA_14785, BPNJPA_14775, BPNJPA_00660, BPNJPA_03180, BPNJPA_04780, BPNJPA_08020, BPNJPA_10130, BPNJPA_11895, BPNJPA_12110, BPNJPA_13490, BPNJPA_14630, BPNJPA_02680, BPNJPA_03120, BPNJPA_09160, BPNJPA_14415, BPNJPA_15245, BPNJPA_01000, BPNJPA_01025